ppGpp biosynthesis in an organism or community that the file does not name
Subsystem of GCA_003269275.1 (dienerlab/2026_strain_course), a genome-scale metabolic model of an organism or community that the file does not name. It holds 16 reactions and 2 genes.

- ATP + 2'-Deoxy-5-hydroxymethylcytidine-5'-diphosphate <-> ADP + 2'-Deoxy-5-hydroxymethylcytidine-5'-triphosphate in the cytosol. ATP:2'-deoxy-5-hydroxymethylcytidine-5'-diphosphate phosphotransferase (EC 2.7.4.6), encoded by QLTS01000001_1_569.
- ATP + UDP <-> ADP + UTP in the cytosol. ATP:UDP phosphotransferase (EC 2.7.4.6), encoded by QLTS01000001_1_569.
- ATP + GDP <-> ADP + GTP in the cytosol. ATP:GDP phosphotransferase (EC 2.7.4.6), encoded by QLTS01000001_1_569.
- ATP + NDP <-> ADP + NTP in the cytosol. ATP:nucleoside-diphosphate phosphotransferase (EC 2.7.4.6), encoded by QLTS01000001_1_569.
- ATP + GTP -> 2 H+ + AMP + Guanosine 5'-triphosphate,3'-diphosphate in the cytosol. ATP:GTP 3'-diphosphotransferase (EC 2.7.6.5), encoded by QLTS01000004_1_117.
- H2O + Guanosine 5'-triphosphate,3'-diphosphate -> Phosphate + H+ + Guanosine 3',5'-bis(diphosphate) in the cytosol. Guanosine 3'-diphosphate 5'-triphosphate 5'-phosphohydrolase (EC 3.6.1.40), no gene assigned.
- H2O + Guanosine 3',5'-bis(diphosphate) -> PPi + GDP in the cytosol. guanosine-3',5'-bis(diphosphate) 3'-diphosphohydrolase (EC 3.1.7.2), encoded by QLTS01000004_1_117.
- ATP + CDP <-> ADP + CTP in the cytosol. ATP:CDP phosphotransferase (EC 2.7.4.6), encoded by QLTS01000001_1_569.
- ATP + IDP <-> ADP + ITP in the cytosol. ATP:IDP phosphotransferase (EC 2.7.4.6), encoded by QLTS01000001_1_569.
- ATP + dADP <-> ADP + dATP in the cytosol. ATP:dADP phosphotransferase (EC 2.7.4.6), encoded by QLTS01000001_1_569.
- ATP + dGDP <-> ADP + dGTP in the cytosol. ATP:dGDP phosphotransferase (EC 2.7.4.6), encoded by QLTS01000001_1_569.
- ATP + dTDP <-> ADP + TTP in the cytosol. ATP:dTDP phosphotransferase (EC 2.7.4.6), encoded by QLTS01000001_1_569.
- ATP + dCDP <-> ADP + dCTP in the cytosol. ATP:dCDP phosphotransferase (EC 2.7.4.6), encoded by QLTS01000001_1_569.
- ATP + dUDP <-> ADP + dUTP in the cytosol. ATP:dUDP phosphotransferase (EC 2.7.4.6), encoded by QLTS01000001_1_569.
- ATP + dIDP <-> ADP + dITP in the cytosol. ATP:dIDP phosphotransferase (EC 2.7.4.6), encoded by QLTS01000001_1_569.
- ATP + GDP -> 2 H+ + AMP + Guanosine 3',5'-bis(diphosphate) in the cytosol. GDP diphosphokinase (EC 2.7.6.5), encoded by QLTS01000004_1_117.

Genes: QLTS01000001_1_569, QLTS01000004_1_117